One subsystem of 2872_or_mb1_mdr_rdr_dp_mb2_lib_bz_fix (JorgeAEP/JorgeEspejel_MasterThesis), a genome-scale metabolic model of an organism or community that the file does not name: 104 reactions and 72 genes.
The model file names no subsystems; reactions are grouped by the subsystem or pathway that their identifiers have in BiGG, VMH, KEGG or MetaCyc, so a group may be only a fragment of its pathway.

1. Adenylate kinase, EC 2.7.4.3
   AMP + ATP <=> 2 ADP  (cytosol)
   Genes: JOKHFD_01029 or JOKHFD_04089

2. Adentylate kinase (GTP), EC 2.7.4.10, 2.7.4.4
   AMP + GTP <=> ADP + GDP  (cytosol)
   Genes: JOKHFD_04089

3. Adenylate cyclase, EC 4.6.1.1
   ATP => CAMP + Diphosphate  (cytosol)
   Genes: JOKHFD_00795 or JOKHFD_01806 or JOKHFD_01863 or JOKHFD_04225

4. 3',5'-cyclic-nucleotide phosphodiesterase, EC 3.1.4.17, 3.1.4.53
   CAMP + H2O => AMP + H+  (cytosol)
   Genes: JOKHFD_02393

5. ADPribose diphosphatase, EC 3.6.1.13
   ADPribose + H2O => AMP + 2 H+ + Alpha-D-Ribose 5-phosphate  (cytosol)
   Genes: JOKHFD_01256 or JOKHFD_03089 or JOKHFD_03717 or JOKHFD_03944

6. Ap4A synthetase, EC 2.7.7
   2 ATP + H+ => P1,P4-Bis(5'-adenosyl) tetraphosphate + Diphosphate  (cytosol)
   Genes: JOKHFD_03922

7. Ap4A hydrolase, EC 3.6.1.41
   P1,P4-Bis(5'-adenosyl) tetraphosphate + H2O => 2 ADP + 2 H+  (cytosol)
   Genes: JOKHFD_03963

8. ATP amine hydrolysis (spontaneous), EC 3.5.4.17, 3.5.4.18
   ATP + H2O + H+ => ITP + Ammonium  (cytosol)
   Genes: none (spontaneous)

9. Adentylate kinase (ITP)
   AMP + ITP <=> ADP + IDP  (cytosol)
   Genes: JOKHFD_04089

10. Nucleoside-triphosphatase (ITP), EC 3.6.1.5
   H2O + ITP => H+ + IDP + Phosphate  (cytosol)
   Genes: JOKHFD_00441

11. Nucleoside triphosphate pyrophosphorylase (itp), EC 3.6.1.-, 3.6.1.8, 3.6.1.9
   H2O + ITP => H+ + IMP + Diphosphate  (cytosol)
   Genes: JOKHFD_03104

12. 5'-nucleotidase (IMP), EC 3.1.3.5, 3.1.3.99
   H2O + IMP => Inosine + Phosphate  (cytosol)
   Genes: JOKHFD_03579

13. Purine-nucleoside phosphorylase (Inosine), EC 2.4.2.1, 2.4.2.15
   Inosine + Phosphate <=> Hypoxanthine + Alpha-D-Ribose 1-phosphate  (cytosol)
   Genes: JOKHFD_00691 or JOKHFD_00835

14. Hypoxanthine dehydrogenase, EC 1.17.1.4
   H2O + Hypoxanthine + NAD+ => H+ + NADH + Xanthine  (cytosol)
   Genes: JOKHFD_00941 or JOKHFD_01098 or (JOKHFD_00941 and JOKHFD_00942)

15. Purine-nucleoside phosphorylase (Xanthosine), EC 2.4.2.-, 2.4.2.1
   Phosphate + Xanthosine <=> Alpha-D-Ribose 1-phosphate + Xanthine  (cytosol)
   Genes: JOKHFD_00691 or JOKHFD_00835

16. Purine-nucleoside phosphorylase (Adenosine), EC 2.4.2.1
   Adenosine + Phosphate <=> Adenine + Alpha-D-Ribose 1-phosphate  (cytosol)
   Genes: JOKHFD_00691 or JOKHFD_00835

17. Adenine deaminase, EC 3.5.4.2
   Adenine + H2O + H+ => Hypoxanthine + Ammonium  (cytosol)
   Genes: JOKHFD_03127

18. Hypoxanthine phosphoribosyltransferase (Hypoxanthine), EC 2.4.2.8
   Hypoxanthine + 5-Phospho-alpha-D-ribose 1-diphosphate => IMP + Diphosphate  (cytosol)
   Genes: JOKHFD_02255

19. Adenine phosphoribosyltransferase, EC 2.4.2.7, 2.4.2.8
   Adenine + 5-Phospho-alpha-D-ribose 1-diphosphate => AMP + Diphosphate  (cytosol)
   Genes: JOKHFD_03981

20. Purine-nucleoside phosphorylase (Deoxyadenosine), EC 2.4.2.1
   Deoxyadenosine + Phosphate <=> 2-Deoxy-D-ribose 1-phosphate + Adenine  (cytosol)
   Genes: JOKHFD_00691 or JOKHFD_00835

21. Deoxyuridine phosphorylase, EC 2.4.2.1, 2.4.2.2, 2.4.2.3, 2.4.2.4
   Deoxyuridine + Phosphate <=> 2-Deoxy-D-ribose 1-phosphate + Uracil  (cytosol)
   Genes: JOKHFD_00691

22. Purine-nucleoside phosphorylase (Deoxyguanosine), EC 2.4.2.1, 2.4.2.4
   Deoxyguanosine + Phosphate <=> 2-Deoxy-D-ribose 1-phosphate + Guanine  (cytosol)
   Genes: JOKHFD_00691

23. Thymidine phosphorylase, EC 2.4.2.2, 2.4.2.4
   Phosphate + Thymidine <=> 2-Deoxy-D-ribose 1-phosphate + Thymine  (cytosol)
   Genes: JOKHFD_00854

24. Guanine deaminase, EC 3.5.4.3
   Guanine + H2O + H+ => Ammonium + Xanthine  (cytosol)
   Genes: JOKHFD_00939 or JOKHFD_04077

25. Xanthine dehydrogenase, EC 1.17.1.4
   H2O + NAD+ + Xanthine => H+ + NADH + Urate  (cytosol)
   Genes: JOKHFD_00941 or JOKHFD_01098 or (JOKHFD_00941 and JOKHFD_00942)

26. Xanthine phosphoribosyltransferase, EC 2.4.2.22, 2.4.2.8
   5-Phospho-alpha-D-ribose 1-diphosphate + Xanthine => Diphosphate + Xanthosine 5'-phosphate  (cytosol)
   Genes: JOKHFD_02255

27. 5'-nucleotidase (XMP), EC 3.1.3.5
   H2O + Xanthosine 5'-phosphate => Phosphate + Xanthosine  (cytosol)
   Genes: JOKHFD_03579

28. Guanine phosphoribosyltransferase, EC 2.4.2.22, 2.4.2.7, 2.4.2.8
   Guanine + 5-Phospho-alpha-D-ribose 1-diphosphate => GMP + Diphosphate  (cytosol)
   Genes: JOKHFD_02255 or JOKHFD_03981

29. Guanylate kinase (GMP:ATP), EC 2.7.4.8
   ATP + GMP <=> ADP + GDP  (cytosol)
   Genes: JOKHFD_04277

30. 5'-nucleotidase (GMP), EC 3.1.3.5
   GMP + H2O => Guanosine + Phosphate  (cytosol)
   Genes: JOKHFD_03579

31. Purine-nucleoside phosphorylase (Guanosine), EC 2.4.2.1, 2.4.2.15
   Guanosine + Phosphate <=> Guanine + Alpha-D-Ribose 1-phosphate  (cytosol)
   Genes: JOKHFD_00691 or JOKHFD_00835

32. Dihydrouracil dehydrogenase (NAD), EC 1.3.1.1
   5,6-dihydrouracil + NAD+ <=> H+ + NADH + Uracil  (cytosol)

33. Uracil phosphoribosyltransferase, EC 2.4.2.9
   5-Phospho-alpha-D-ribose 1-diphosphate + Uracil => Diphosphate + UMP  (cytosol)
   Genes: JOKHFD_01896 or JOKHFD_04262

34. 5'-nucleotidase (UMP), EC 3.1.3.5
   H2O + UMP => Phosphate + Uridine  (cytosol)
   Genes: JOKHFD_03579

35. UMP kinase, EC 2.7.4.14, 2.7.4.22, 2.7.4.4
   ATP + UMP <=> ADP + UDP  (cytosol)
   Genes: JOKHFD_00254 and JOKHFD_03928

36. Cytosine deaminase, EC 3.5.4.1
   Cytosine + H2O + H+ => Ammonium + Uracil  (cytosol)
   Genes: JOKHFD_01894

37. Cytidylate kinase (CMP), EC 2.7.4.14, 2.7.4.25
   ATP + CMP <=> ADP + CDP  (cytosol)
   Genes: JOKHFD_03928

38. Nucleoside-diphosphate kinase (ATP:CDP), EC 2.7.4.6
   ATP + CDP <=> ADP + CTP  (cytosol)
   Genes: JOKHFD_03199

39. Nucleoside-triphosphatase (CTP), EC 3.6.1.15, 3.6.1.5
   CTP + H2O => CDP + H+ + Phosphate  (cytosol)
   Genes: JOKHFD_00441 or JOKHFD_03103

40. Ribonucleoside-diphosphate reductase (CDP), EC 1.17.4.1
   CDP + Reduced thioredoxin => DCDP + H2O + Oxidized thioredoxin  (cytosol)
   Genes: JOKHFD_01753 or JOKHFD_02577 or JOKHFD_03657

41. Cytidylate kinase (dCMP), EC 2.7.4.13, 2.7.4.14, 2.7.4.25
   ATP + DCMP <=> ADP + DCDP  (cytosol)
   Genes: JOKHFD_03928

42. Nucleoside-diphosphate kinase (ATP:dCDP), EC 2.7.4.6
   ATP + DCDP <=> ADP + DCTP  (cytosol)
   Genes: JOKHFD_03199

43. DCTP deaminase, EC 3.5.4.13
   DCTP + H2O + H+ => DUTP + Ammonium  (cytosol)
   Genes: JOKHFD_01477 or JOKHFD_03133

44. DUTP diphosphatase, EC 3.6.1.-, 3.6.1.23, 3.6.1.9
   DUTP + H2O => DUMP + H+ + Diphosphate  (cytosol)
   Genes: JOKHFD_02093 or JOKHFD_04232

45. Thymidylate synthase, EC 2.1.1.45
   DUMP + 5,10-Methylenetetrahydrofolate => 7,8-Dihydrofolate + DTMP  (cytosol)
   Genes: JOKHFD_03565

46. DTMP kinase, EC 2.7.4.12, 2.7.4.13, 2.7.4.9
   ATP + DTMP <=> ADP + DTDP  (cytosol)
   Genes: JOKHFD_02195

47. Nucleoside-diphosphate kinase (ATP:dTDP), EC 2.7.4.6
   ATP + DTDP <=> ADP + DTTP  (cytosol)
   Genes: JOKHFD_03199

48. Nucleoside triphosphate pyrophosphorylase (dttp), EC 3.6.1.19, 3.6.1.9
   DTTP + H2O => DTMP + H+ + Diphosphate  (cytosol)
   Genes: JOKHFD_00801 or JOKHFD_02093 or JOKHFD_02733

49. 5'-nucleotidase (dTMP), EC 3.1.3.35, 3.1.3.5, 3.1.3.89
   DTMP + H2O => Phosphate + Thymidine  (cytosol)
   Genes: JOKHFD_03579

50. Thymidine kinase (ATP:thymidine), EC 2.7.1.145, 2.7.1.21
   ATP + Thymidine => ADP + DTMP + H+  (cytosol)
   Genes: JOKHFD_04219

51. Nucleoside-diphosphate kinase (ATP:dUDP), EC 2.7.4.6
   ATP + DUDP <=> ADP + DUTP  (cytosol)
   Genes: JOKHFD_03199

52. Nucleoside triphosphate pyrophosphorylase (dctp), EC 3.6.1.12, 3.6.1.65, 3.6.1.9
   DCTP + H2O => DCMP + H+ + Diphosphate  (cytosol)
   Genes: JOKHFD_00454 or JOKHFD_01256 or JOKHFD_02093 or JOKHFD_02733 or JOKHFD_04248

53. 5'-nucleotidase (dCMP), EC 3.1.3.5, 3.1.3.89
   DCMP + H2O => Deoxycytidine + Phosphate  (cytosol)
   Genes: JOKHFD_03579

54. Ribonucleoside-diphosphate reductase (CDP) (glutaredoxin)
   CDP + Glutaredoxin (reduced) => DCDP + Glutaredoxin (oxidized) + H2O  (cytosol)
   Genes: JOKHFD_00688

55. Nucleoside triphosphate pyrophosphorylase (ctp), EC 3.6.1.65, 3.6.1.8, 3.6.1.9
   CTP + H2O => CMP + H+ + Diphosphate  (cytosol)
   Genes: JOKHFD_00454 or JOKHFD_01256 or JOKHFD_02733 or JOKHFD_02979 or JOKHFD_04248

56. Diguanylate cyclase
   2 GTP => 2 Diphosphate + Cyclic diguanosine monophosphate  (cytosol)
   Genes: JOKHFD_00747 or JOKHFD_01547 or JOKHFD_02046 or JOKHFD_03483 or JOKHFD_03573 or JOKHFD_04312

57. Deoxyuridine kinase (ATP:Deoxyuridine), EC 2.7.1.145, 2.7.1.21
   ATP + Deoxyuridine => ADP + DUMP + H+  (cytosol)
   Genes: JOKHFD_04219

58. GTP diphosphohydrolase, EC 3.6.1.5
   GTP + 2 H2O => GMP + 2 H+ + 2 Phosphate  (cytosol)
   Genes: JOKHFD_03982

59. GTP amine hydrolysis (spontaneous)
   GTP + H2O + H+ => Ammonium + XTP  (cytosol)
   Genes: none (spontaneous)

60. Nucleoside triphosphate pyrophosphorylase (xtp), EC 3.6.1.-, 3.6.1.66
   H2O + XTP => H+ + Diphosphate + Xanthosine 5'-phosphate  (cytosol)
   Genes: JOKHFD_03104

61. Guanylate cyclase, EC 4.6.1.1, 4.6.1.2
   GTP => 3',5'-Cyclic GMP + Diphosphate  (cytosol)
   Genes: JOKHFD_00113 or JOKHFD_01806

62. 3',5'-cyclic-nucleotide phosphodiesterase, EC 3.1.4.17, 3.1.4.35
   3',5'-Cyclic GMP + H2O => GMP + H+  (cytosol)
   Genes: JOKHFD_02046 or JOKHFD_02393

63. Linear diguanylate phosphodiesterase
   5-Phosphoguanylyl(3->5)guanosine + H2O => 2 GMP + H+  (cytosol)

64. Nucleoside-diphosphate kinase (ATP:GDP), EC 2.7.4.6
   ATP + GDP <=> ADP + GTP  (cytosol)
   Genes: JOKHFD_03199

65. Nucleoside-diphosphate kinase (ATP:UDP), EC 2.7.4.6
   ATP + UDP <=> ADP + UTP  (cytosol)
   Genes: JOKHFD_03199

66. Nucleoside triphosphate pyrophosphorylase (utp), EC 3.6.1.8, 3.6.1.9
   H2O + UTP => H+ + Diphosphate + UMP  (cytosol)
   Genes: JOKHFD_00801 or JOKHFD_02733

67. Nicotinate-nucleotide adenylyltransferase, EC 2.7.7.1, 2.7.7.18
   ATP + H+ + Nicotinate D-ribonucleotide <=> Deamino-NAD+ + Diphosphate  (cytosol)
   Genes: JOKHFD_03336

68. 5'-nucleotidase (XMP), EC 3.1.3.5
   H2O + Xanthosine 5'-phosphate => Phosphate + Xanthosine  (periplasm)
   Genes: JOKHFD_03579

69. 5'-nucleotidase (IMP), EC 3.1.3.5, 3.1.3.99
   H2O + IMP => Inosine + Phosphate  (periplasm)
   Genes: JOKHFD_03579

70. 5'-nucleotidase (dIMP) (periplasm)
   DIMP C10H12N4O7P + H2O => Deoxyinosine + Phosphate  (periplasm)
   Genes: JOKHFD_03579

71. 5'-nucleotidase (dUMP), EC 3.1.3.5, 3.1.3.89
   DUMP + H2O => Deoxyuridine + Phosphate  (periplasm)
   Genes: JOKHFD_03579

72. 5'-nucleotidase (UMP), EC 3.1.3.5
   H2O + UMP => Phosphate + Uridine  (periplasm)
   Genes: JOKHFD_03579

73. 5'-nucleotidase (dCMP), EC 3.1.3.5, 3.1.3.89
   DCMP + H2O => Deoxycytidine + Phosphate  (periplasm)
   Genes: JOKHFD_03579

74. 5'-nucleotidase (CMP), EC 3.1.3.5, 3.1.3.91
   CMP + H2O => Cytidine + Phosphate  (cytosol)
   Genes: JOKHFD_03579

75. Cytidine deaminase, EC 3.5.4.5
   Cytidine + H2O + H+ => Ammonium + Uridine  (cytosol)
   Genes: JOKHFD_00855

76. 5'-nucleotidase (CMP), EC 3.1.3.5, 3.1.3.91
   CMP + H2O => Cytidine + Phosphate  (periplasm)
   Genes: JOKHFD_03579

77. 5'-nucleotidase (dTMP), EC 3.1.3.35, 3.1.3.5, 3.1.3.89
   DTMP + H2O => Phosphate + Thymidine  (periplasm)
   Genes: JOKHFD_03579

78. 5'-nucleotidase (dAMP), EC 3.1.3.5, 3.1.3.89
   DAMP + H2O => Deoxyadenosine + Phosphate  (periplasm)
   Genes: JOKHFD_03579

79. 5'-nucleotidase (AMP), EC 3.1.3.5
   AMP + H2O => Adenosine + Phosphate  (cytosol)
   Genes: JOKHFD_03579

80. Adenosine deaminase, EC 3.5.4.4
   Adenosine + H2O + H+ => Inosine + Ammonium  (cytosol)
   Genes: JOKHFD_00852 or JOKHFD_03127

81. Adenosine kinase, EC 2.7.1.20, 2.7.1.74
   Adenosine + ATP => ADP + AMP + H+  (cytosol)
   Genes: JOKHFD_00169 or JOKHFD_04089

82. 5'-nucleotidase (AMP), EC 3.1.3.5
   AMP + H2O => Adenosine + Phosphate  (periplasm)
   Genes: JOKHFD_03579

83. 5'-nucleotidase (dGMP), EC 3.1.3.5, 3.1.3.89
   DGMP + H2O => Deoxyguanosine + Phosphate  (periplasm)
   Genes: JOKHFD_03579

84. 5'-nucleotidase (GMP), EC 3.1.3.5
   GMP + H2O => Guanosine + Phosphate  (periplasm)
   Genes: JOKHFD_03579

85. Nucleoside-triphosphatase (GTP), EC 3.6.1.15, 3.6.1.5, 3.6.5.1, 3.6.5.2, 3.6.5.3, 3.6.5.4, 3.6.5.5, 3.6.5.6
   GTP + H2O => GDP + H+ + Phosphate  (cytosol)
   Genes: JOKHFD_00218 or JOKHFD_00441 or JOKHFD_00862 or JOKHFD_01066 or JOKHFD_02565 or JOKHFD_02905 or (JOKHFD_00177 and JOKHFD_01065)

86. Nucleoside triphosphate pyrophosphorylase (gtp), EC 3.6.1.-, 3.6.1.8, 3.6.1.9
   GTP + H2O => GMP + H+ + Diphosphate  (cytosol)
   Genes: JOKHFD_00454 or JOKHFD_02468 or JOKHFD_02733

87. Nucleoside triphosphate pyrophosphorylase (atp), EC 3.6.1.8, 3.6.1.9
   ATP + H2O => AMP + H+ + Diphosphate  (cytosol)
   Genes: JOKHFD_02733

88. Nucleoside triphosphate tripolyhydrolase
   GTP + H2O => Guanosine + Inorganic triphosphate  (cytosol)
   Genes: JOKHFD_03431

89. Ribonucleoside-diphosphate reductase (ADP), EC 1.17.4.1
   ADP + Reduced thioredoxin => DADP + H2O + Oxidized thioredoxin  (cytosol)
   Genes: JOKHFD_01753 or JOKHFD_02577 or JOKHFD_03657

90. Deoxyadenylate kinase, EC 2.7.4.11, 2.7.4.13, 2.7.4.3
   ATP + DAMP <=> ADP + DADP  (cytosol)
   Genes: JOKHFD_01029 or JOKHFD_04089

91. Nucleoside-diphosphate kinase (ATP:dADP), EC 2.7.4.6
   ATP + DADP <=> ADP + DATP  (cytosol)
   Genes: JOKHFD_03199

92. Nucleoside triphosphate pyrophosphorylase (datp), EC 3.6.1.19, 3.6.1.9
   DATP + H2O => DAMP + H+ + Diphosphate  (cytosol)
   Genes: JOKHFD_02733

93. 5'-nucleotidase (dAMP), EC 3.1.3.5, 3.1.3.89
   DAMP + H2O => Deoxyadenosine + Phosphate  (cytosol)
   Genes: JOKHFD_03579

94. Deoxyadenosine deaminase, EC 3.5.4.4
   Deoxyadenosine + H2O + H+ => Deoxyinosine + Ammonium  (cytosol)
   Genes: JOKHFD_03127

95. Ribonucleoside-diphosphate reductase (ADP) (glutaredoxin)
   ADP + Glutaredoxin (reduced) => DADP + Glutaredoxin (oxidized) + H2O  (cytosol)
   Genes: JOKHFD_00688

96. Ribonucleoside-diphosphate reductase (GDP), EC 1.17.4.1
   GDP + Reduced thioredoxin => DGDP + H2O + Oxidized thioredoxin  (cytosol)
   Genes: JOKHFD_01753 or JOKHFD_02577 or JOKHFD_03657

97. Deoxyguanylate kinase (dGMP:ATP), EC 2.7.4.12, 2.7.4.13, 2.7.4.8
   ATP + DGMP <=> ADP + DGDP  (cytosol)
   Genes: JOKHFD_04277

98. Nucleoside-diphosphate kinase (ATP:dGDP), EC 2.7.4.6
   ATP + DGDP <=> ADP + DGTP  (cytosol)
   Genes: JOKHFD_03199

99. Nucleoside triphosphate pyrophosphorylase (dgtp), EC 3.6.1.-, 3.6.1.19, 3.6.1.9
   DGTP + H2O => DGMP + H+ + Diphosphate  (cytosol)
   Genes: JOKHFD_00454 or JOKHFD_02468 or JOKHFD_02733

100. 5'-nucleotidase (dGMP), EC 3.1.3.5, 3.1.3.89
   DGMP + H2O => Deoxyguanosine + Phosphate  (cytosol)
   Genes: JOKHFD_03579

101. Nucleoside triphosphate tripolyhydrolase, EC 3.1.5.1
   DGTP + H2O => Deoxyguanosine + Inorganic triphosphate  (cytosol)
   Genes: JOKHFD_03431

102. Ribonucleoside-diphosphate reductase (GDP) (glutaredoxin)
   GDP + Glutaredoxin (reduced) => DGDP + Glutaredoxin (oxidized) + H2O  (cytosol)
   Genes: JOKHFD_00688

103. Ribonucleoside-diphosphate reductase (UDP), EC 1.17.4.1
   Reduced thioredoxin + UDP => DUDP + H2O + Oxidized thioredoxin  (cytosol)
   Genes: JOKHFD_01753 or JOKHFD_02577 or JOKHFD_03657

104. Ribonucleoside-diphosphate reductase (UDP) (glutaredoxin)
   Glutaredoxin (reduced) + UDP => DUDP + Glutaredoxin (oxidized) + H2O  (cytosol)
   Genes: JOKHFD_00688

Genes: JOKHFD_00852, JOKHFD_03127, JOKHFD_01029, JOKHFD_04089, JOKHFD_00795, JOKHFD_01806, JOKHFD_01863, JOKHFD_04225, JOKHFD_00169, JOKHFD_01256, JOKHFD_03089, JOKHFD_03717, JOKHFD_03944, JOKHFD_03981, JOKHFD_03963, JOKHFD_03922, JOKHFD_01894, JOKHFD_00855, JOKHFD_03928, JOKHFD_01477, JOKHFD_03133, JOKHFD_04277, JOKHFD_00747, JOKHFD_01547, JOKHFD_02046, JOKHFD_03483, JOKHFD_03573, JOKHFD_04312, JOKHFD_02195, JOKHFD_04219, JOKHFD_00691, JOKHFD_02093, JOKHFD_04232, JOKHFD_03982, JOKHFD_00113, JOKHFD_00939, JOKHFD_04077, JOKHFD_02255, JOKHFD_00941, JOKHFD_01098, JOKHFD_00942, JOKHFD_03199, JOKHFD_03336, JOKHFD_03579, JOKHFD_00441, JOKHFD_00218, JOKHFD_00862, JOKHFD_01066, JOKHFD_02565, JOKHFD_02905, JOKHFD_00177, JOKHFD_01065, JOKHFD_03103, JOKHFD_00454, JOKHFD_02468, JOKHFD_02733, JOKHFD_03104, JOKHFD_04248, JOKHFD_02979, JOKHFD_00801, JOKHFD_03431, JOKHFD_02393, JOKHFD_00835, JOKHFD_01753, JOKHFD_02577, JOKHFD_03657, JOKHFD_00688, JOKHFD_00854, JOKHFD_03565, JOKHFD_00254, JOKHFD_01896, JOKHFD_04262

Subsystem: Nucleotide Salvage Pathway